# Cardiolipin Biosynthesis CL(i-12:0/i-13:0/a-25:0/18:2(9Z,11Z)) (SMP0051476, PW052384)

Organism: Homo sapiens
Category: Disease

## Steps
1. NADH + Dihydroxyacetone phosphate + Hydrogen Ion => NAD + Glycerol 3-phosphate; catalyst: Glycerol-3-phosphate dehydrogenase [NAD(+)], cytoplasmic (GPD1)
2. Isododecanoyl-CoA + Glycerol 3-phosphate => Coenzyme A + LPA(i-12:0/0:0); catalyst: Glycerol-3-phosphate acyltransferase 1, mitochondrial (GPAM)
3. LPA(i-12:0/0:0) + Isotridecanoyl-CoA => PA(i-12:0/i-13:0) + Coenzyme A; catalyst: 1-acyl-sn-glycerol-3-phosphate acyltransferase epsilon (AGPAT5)
4. PA(i-12:0/i-13:0) + Cytidine triphosphate => Pyrophosphate + CDP-DG(i-12:0/i-13:0); catalyst: Phosphatidate cytidylyltransferase 2 (CDS2); EC 2.7.7.41
5. CDP-DG(i-12:0/i-13:0) + Glycerol 3-phosphate => Cytidine monophosphate + PGP(i-12:0/i-13:0); catalyst: CDP-diacylglycerol--glycerol-3-phosphate 3-phosphatidyltransferase, mitochondrial (PGS1); EC 2.7.8.5
6. Water + PGP(i-12:0/i-13:0) => PG(i-12:0/i-13:0) + Phosphate; catalyst: Phosphatidylglycerophosphatase and protein-tyrosine phosphatase 1 (PTPMT1)
7. PG(i-12:0/i-13:0) + CDP-DG(a-25:0/18:2(9Z,11Z)) => Cytidine monophosphate + CL(i-12:0/i-13:0/a-25:0/18:2(9Z,11Z)); catalyst: Cardiolipin synthase (CRLS1)

## Linked pathways
Glycolysis via Dihydroxyacetone phosphate

## Proteins
Phosphatidate cytidylyltransferase 2 (CDS2, O95674); Cardiolipin synthase (CRLS1, Q9UJA2); CDP-diacylglycerol--glycerol-3-phosphate 3-phosphatidyltransferase, mitochondrial (PGS1, Q32NB8); Glycerol-3-phosphate acyltransferase 1, mitochondrial (GPAM, Q9HCL2); Glycerol-3-phosphate dehydrogenase [NAD(+)], cytoplasmic (GPD1, P21695); Phosphatidylglycerophosphatase and protein-tyrosine phosphatase 1 (PTPMT1, Q8WUK0); 1-acyl-sn-glycerol-3-phosphate acyltransferase epsilon (AGPAT5, Q9NUQ2)

## Metabolites
CDP-DG(a-25:0/18:2(9Z,11Z)); CDP-DG(i-12:0/i-13:0); CL(i-12:0/i-13:0/a-25:0/18:2(9Z,11Z)); Coenzyme A; Cytidine monophosphate; Cytidine triphosphate; Dihydroxyacetone phosphate; Glycerol 3-phosphate; Hydrogen Ion; Isododecanoyl-CoA; Isotridecanoyl-CoA; LPA(i-12:0/0:0); NAD; NADH; PA(i-12:0/i-13:0); PG(i-12:0/i-13:0); PGP(i-12:0/i-13:0); Phosphate; Pyrophosphate; Water

## Summary
Cardiolipin (CL) is an important component of the inner mitochondrial membrane where it constitutes about 20% of the total lipid composition. It is essential for the optimal function of numerous enzymes that are involved in mitochondrial energy metabolism. (Wikipedia) Cardiolipin biosynthesis occurs mainly in the mitochondria, but there also exists an alternative synthesis route for CDP-diacylglycerol that takes place in the endoplasmic reticulum. This second route may supplement this pathway. All membrane-localized enzymes are coloured dark green in the image. First, dihydroxyacetone phosphate (or glycerone phosphate) from glycolysis is used by the cytosolic enzyme glycerol-3-phosphate dehydrogenase [NAD(+)] to synthesize sn-glycerol 3-phosphate. Second, the mitochondrial outer membrane enzyme glycerol-3-phosphate acyltransferase esterifies an acyl-group to the sn-1 position of sn-glycerol 3-phosphate to form 1-acyl-sn-glycerol 3-phosphate (lysophosphatidic acid or LPA). Third, the enzyme 1-acyl-sn-glycerol-3-phosphate acyltransferase converts LPA into phosphatidic acid (PA or 1,2-diacyl-sn-glycerol 3-phosphate) by esterifying an acyl-group to the sn-2 position of the glycerol backbone. PA is then transferred to the inner mitochondrial membrane to continue cardiolipin synthesis. Fourth, magnesium-dependent phosphatidate cytidylyltransferase catalyzes the conversion of PA into CDP-diacylglycerol. Fifth, CDP-diacylglycerol--glycerol-3-phosphate 3-phosphatidyltransferase synthesizes phosphatidylglycerophosphate (PGP). Sixth, phosphatidylglycerophosphatase and protein-tyrosine phosphatase dephosphorylates PGP to form phosphatidylglycerol (PG). Last, cardiolipin synthase catalyzes the synthesis of cardiolipin by transferring a phosphatidyl group from a second CDP-diacylglycerol to PG. It requires a divalent metal cation cofactor. Newly synthesized cardiolipins undergo remodeling, a process carried out by the enzyme tafazzin. A mutated tafazzin gene disrupts this post-synthetic remodeling and causes Barth syndrome (BTHS), an X-linked human disease (PMID: 16973164). BTHS patients seem to lack acyl specificity and consequently, many potential cardiolipin species can exist (PMID: 16226238).

## References
PMID 16678169, PMID 21173190, PMID 22409430, PMID 18238778, PMID 16460752, PMID 24549054, PMID 7772607, PMID 14702039, PMID 17974005